A KEGG organism pathway
Organism: Paraburkholderia tropica (Prokaryotes > Bacteria > Betaproteobacteria > Paraburkholderia)
Genes are placed on KEGG's reference pathway by orthology. The organism may not use every step.
Only part of this genome's gene assignments is listed here.

Reaction sequence 1:
1) Nitrate => Nitrite. Nitrite + Acceptor + H2O <=> Nitrate + Reduced acceptor (R00798, EC 1.7.99.-). Catalysed by nitrate reductase / nitrite oxidoreductase, alpha subunit: G5S35_19925; nitrate reductase / nitrite oxidoreductase, beta subunit: narH (G5S35_19930); nitrate reductase gamma subunit: narI (G5S35_19940). Alternatively: Nitrate + Hydroquinone <=> Nitrite + Quinone + H2O (R09497, EC 1.7.5.1). Catalysed by nitrate reductase / nitrite oxidoreductase, alpha subunit: G5S35_19925; nitrate reductase / nitrite oxidoreductase, beta subunit: narH; nitrate reductase gamma subunit: narI.
2) Nitrite => Ammonia. Ammonia + 3 NAD+ + 2 H2O <=> Nitrite + 3 NADH + 3 H+ (R00787, EC 1.7.1.15). Catalysed by nitrite reductase (NADH) large subunit: nirB (G5S35_31955); nitrite reductase (NADH) small subunit: nirD (G5S35_31950).

The pathway described above: Nitrogen cycle - Paraburkholderia tropica
KEGG pathway ptro01310
Class: Pathway map

Modules complete in this genome:
  Dissimilatory nitrate reduction, nitrate => ammonia (M00530)
